# Starch and sucrose metabolism - Vibrio sp. J383
KEGG pathway viz00500
Organism: Vibrio sp. J383 (Prokaryotes > Bacteria > other Gammaproteobacteria > Vibrio)
The steps and any description are KEGG's general ones. This genome's genes are matched to them by orthology.
Only part of this genome's gene assignments is listed here.
Class: Metabolism > Carbohydrate metabolism

Glycogen biosynthesis, glucose-1P => glycogen/starch (module M00854, complete in this genome)
1. D-Glucose 1-phosphate => UDP-glucose. UTP + D-Glucose 1-phosphate <=> Diphosphate + UDP-glucose (R00289, EC 2.7.7.9). Catalysed by UTP--glucose-1-phosphate uridylyltransferase: galU (M4S28_02890).
2. UDP-glucose => Amylose. Reaction R00292.
3. From the substrate of step 1: D-Glucose 1-phosphate => ADP-glucose. ATP + D-Glucose 1-phosphate <=> Diphosphate + ADP-glucose (R00948, EC 2.7.7.27). Catalysed by glucose-1-phosphate adenylyltransferase: glgC (M4S28_11990), glgC (M4S28_16855).
4. ADP-glucose => Amylose. ADP-glucose + Amylose <=> ADP + Amylose (R02421, EC 2.4.1.21). Catalysed by starch synthase: glgA (M4S28_11985).
5. Amylose => Starch. Reaction R02110.

Glycogen degradation, glycogen => glucose-6P (module M00855, complete in this genome)
1. Starch => D-Glucose 1-phosphate. Starch + Orthophosphate <=> Amylose + D-Glucose 1-phosphate (R02111, EC 2.4.1.1). Catalysed by glycogen phosphorylase: M4S28_19870; 4-alpha-glucanotransferase: malQ (M4S28_19875); pullulanase: pulA (M4S28_19765).
2. D-Glucose 1-phosphate <=> D-Glucose 6-phosphate (R08639, EC 5.4.2.2). Catalysed by phosphoglucomutase: pgm (M4S28_13115).

Further reactions
- Starch => Maltodextrin. Starch + n H2O <=> (n+1) Maltodextrin (R11261, EC 3.2.1.68). Catalysed by isoamylase: glgX (M4S28_19750).
- D-Glucose 6-phosphate <=> D-Fructose 6-phosphate (R00771, EC 5.3.1.9). Catalysed by glucose-6-phosphate isomerase: pgi (M4S28_02720).
- alpha,alpha-Trehalose => alpha,alpha'-Trehalose 6-phosphate. alpha,alpha-Trehalose + Protein N(pi)-phospho-L-histidine <=> alpha,alpha'-Trehalose 6-phosphate + Protein histidine (R02780, EC 2.7.1.201). Catalysed by sugar PTS system EIIA component: crr (M4S28_13320); trehalose PTS system EIIBC or EIIBCA component: treB (M4S28_13745).
- Cellobiose => D-Glucose. Cellobiose + H2O <=> 2 D-Glucose (R00306, EC 3.2.1.21). Catalysed by beta-glucosidase: bglX (M4S28_07145).
- 6-Phospho-beta-D-glucosyl-(1,4)-D-glucose => D-Glucose 6-phosphate + D-Glucose. 6-Phospho-beta-D-glucosyl-(1,4)-D-glucose + H2O <=> D-Glucose + D-Glucose 6-phosphate (R00839, EC 3.2.1.86). Catalysed by 6-phospho-beta-glucosidase: M4S28_19315.
- Cellodextrin => Cellobiose + D-Glucose. Cellodextrin + (n-2) H2O <=> (n-2) D-Glucose + Cellobiose (R02887, EC 3.2.1.21). Catalysed by beta-glucosidase: bglX.
- Maltose => D-Glucose. Maltose + H2O <=> 2 D-Glucose (R00028, EC 3.2.1.20). Catalysed by alpha-glucosidase: malZ (M4S28_12400).
- Maltose => Maltose 6'-phosphate. Protein N(pi)-phospho-L-histidine + Maltose <=> Protein histidine + Maltose 6'-phosphate (R04111, EC 2.7.1.208). Catalysed by sugar PTS system EIIA component: crr.
- Maltose => D-Glucose + Amylose. Amylose + n D-Glucose <=> n Maltose (R05196, EC 2.4.1.25). Catalysed by 4-alpha-glucanotransferase: malQ.
- Sucrose => D-Glucose + D-Fructose. Sucrose + H2O <=> D-Fructose + D-Glucose (R00801, EC 3.2.1.20). Catalysed by alpha-glucosidase: malZ.
- beta-D-Glucoside => D-Glucose. beta-D-Glucoside + H2O <=> D-Glucose + ROH (R03527, EC 3.2.1.21). Catalysed by beta-glucosidase: bglX.

Modules complete in this genome
- Glycogen degradation, glycogen => glucose-6P (M00855)
- Glycogen biosynthesis, glucose-1P => glycogen/starch (M00854)
